Cardiolipin Biosynthesis CL(a-13:0/i-15:0/a-15:0/i-20:0)[rac] (SMP0396155)

Organism: Homo sapiens
Category: Metabolite Pathway / Metabolic

Reactions among these elements
1. Dihydroxyacetone phosphate + NADH => Glycerol 3-phosphate + NAD; catalyst: Glycerol-3-phosphate dehydrogenase [NAD(+)], cytoplasmic (GPD1)
2. Anteisotridecanoyl-CoA + Glycerol 3-phosphate => Coenzyme A + LysoPA(a-13:0/0:0); catalyst: Glycerol-3-phosphate acyltransferase (GPAM)
3. LysoPA(a-13:0/0:0) + Isopentadecanoyl-CoA => PA(a-13:0/i-15:0) + Coenzyme A; catalyst: 1-Acyl-sn-glycerol-3-phosphate acyltransferase epsilon (AGPAT5)
4. Cytidine triphosphate + PA(a-13:0/i-15:0) => Pyrophosphate + CDP-DG(a-13:0/i-15:0); catalyst: Phosphatidate cytidylyltransferase 2 (CDS2)
5. CDP-DG(a-13:0/i-15:0) + Glycerol 3-phosphate => PGP(a-13:0/i-15:0) + Cytidine monophosphate; catalyst: CDP-diacylglycerol--glycerol-3-phosphate 3-phosphatidyltransferase, mitochondrial (PGS1)

Proteins
Glycerol-3-phosphate dehydrogenase [NAD(+)], cytoplasmic (GPD1, P21695); 1-Acyl-sn-glycerol-3-phosphate acyltransferase epsilon (AGPAT5, Q9NUQ2); Phosphatidate cytidylyltransferase 2 (CDS2, O95674); CDP-diacylglycerol--glycerol-3-phosphate 3-phosphatidyltransferase, mitochondrial (PGS1, Q32NB8); Phosphatidylglycerophosphatase and protein-tyrosine phosphatase 1 (PTPMT1, Q8WUK0); Cardiolipin synthase (CRLS1, Q9UJA2); Glycerol-3-phosphate acyltransferase

Genes in the diagram
GPAM

Metabolites
Anteisotridecanoyl-CoA; CDP-DG(a-13:0/i-15:0); CDP-DG(a-15:0/i-20:0); Coenzyme A; Cytidine monophosphate; Cytidine triphosphate; Dihydroxyacetone phosphate; Glycerol 3-phosphate; Hydrogen Ion; Isopentadecanoyl-CoA; LysoPA(a-13:0/0:0); NAD; NADH; PA(a-13:0/i-15:0); PG(16:0/16:0); PGP(a-13:0/i-15:0); Phosphate; Pyrophosphate; Water

Description
Cardiolipin (CL) is an important component of the inner mitochondrial membrane where it constitutes about 20% of the total lipid composition. It is essential for the optimal function of numerous enzymes that are involved in mitochondrial energy metabolism (Wikipedia). Cardiolipin biosynthesis occurs mainly in the mitochondria, but there also exists an alternative synthesis route for CDP-diacylglycerol that takes place in the endoplasmic reticulum. This second route may supplement this pathway. All membrane-localized enzymes are coloured dark green in the image. First, dihydroxyacetone phosphate (or glycerone phosphate) from glycolysis is used by the cytosolic enzyme glycerol-3-phosphate dehydrogenase [NAD(+)] to synthesize sn-glycerol 3-phosphate. Second, the mitochondrial outer membrane enzyme glycerol-3-phosphate acyltransferase esterifies an acyl-group to the sn-1 position of sn-glycerol 3-phosphate to form 1-acyl-sn-glycerol 3-phosphate (lysophosphatidic acid or LPA). Third, the enzyme 1-acyl-sn-glycerol-3-phosphate acyltransferase converts LPA into phosphatidic acid (PA or 1,2-diacyl-sn-glycerol 3-phosphate) by esterifying an acyl-group to the sn-2 position of the glycerol backbone. PA is then transferred to the inner mitochondrial membrane to continue cardiolipin synthesis. Fourth, magnesium-dependent phosphatidate cytidylyltransferase catalyzes the conversion of PA into CDP-diacylglycerol. Fifth, CDP-diacylglycerol--glycerol-3-phosphate 3-phosphatidyltransferase synthesizes phosphatidylglycerophosphate (PGP). Sixth, phosphatidylglycerophosphatase and protein-tyrosine phosphatase dephosphorylates PGP to form phosphatidylglycerol (PG). Last, cardiolipin synthase catalyzes the synthesis of cardiolipin by transferring a phosphatidyl group from a second CDP-diacylglycerol to PG. It requires a divalent metal cation cofactor.

References
PMID 16678169, PMID 21173190, PMID 22409430, PMID 16460752, PMID 24549054, PMID 7772607, PMID 14702039, PMID 17974005